Glyoxylate and dicarboxylate metabolism in Bifidobacterium longum infantis 157F NC
Subsystem of AGORA2 Bifidobacterium longum infantis 157F NC, a genome-scale metabolic model of Bifidobacterium longum infantis 157F NC, version 2.01. It holds 3 reactions and 4 genes.

reaction | equation | compartment | EC | gene rule | PMID
GLXO1: Glyoxylate Oxidase | glyoxylate + H2O + NAD+ → 2 H+ + NADH + oxalate(2-) | cytosol | - | 565040.3.peg.520 | -
LCARS: lacaldehyde reductase (S-propane-1,2-diol forming) | H+ + (S)-lactaldehyde + NADH ⇌ (S)-propane-1,2-diol + NAD+ | cytosol | 1.1.1.77 | 565040.3.peg.1695 | -
PGLYCP: Phosphoglycolate Phosphatase | 2-phosphonatoglycolate(3-) + H2O → glycolate + phosphate | cytosol | 3.1.3.18 | 565040.3.peg.1034 or 565040.3.peg.1577 | -

Genes: 565040.3.peg.520, 565040.3.peg.1695, 565040.3.peg.1034, 565040.3.peg.1577